One subsystem of HS_578T (SysBioChalmers/EnzymeConstrained_humanModels), a genome-scale metabolic model of Homo sapiens: 55 reactions and 4 genes.

reaction | equation | compartment | EC | gene rule | PMID
Long-Chain-Fatty-Acid Coenzyme A Ligase | AMP + lauroyl-CoA + PPi <-> ATP + CoA + lauric acid | endoplasmic reticulum | 6.2.1.3 | ACSL4 or ACSL3 or ACSL1 | -
Long-Chain-Fatty-Acid Coenzyme A Ligase | AMP + PPi + tridecanoyl-CoA <-> ATP + CoA + tridecylic acid | endoplasmic reticulum | 6.2.1.3 | ACSL4 or ACSL3 or ACSL1 | -
Long-Chain-Fatty-Acid Coenzyme A Ligase | AMP + myristoyl-CoA + PPi <-> ATP + CoA + myristic acid | endoplasmic reticulum | 6.2.1.3 | ACSL4 or ACSL3 or ACSL1 | -
Long-Chain-Fatty-Acid Coenzyme A Ligase | 5-tetradecenoyl-CoA + AMP + PPi <-> ATP + CoA + physeteric acid | endoplasmic reticulum | 6.2.1.3 | ACSL4 or ACSL3 or ACSL1 | -
Long-Chain-Fatty-Acid Coenzyme A Ligase | (9E)-tetradecenoic acid + ATP + CoA <-> (9E)-tetradecenoyl-CoA + AMP + PPi | endoplasmic reticulum | 6.2.1.3 | ACSL4 or ACSL3 or ACSL1 | -
Long-Chain-Fatty-Acid Coenzyme A Ligase | (7Z)-tetradecenoic acid + ATP + CoA <-> (7Z)-tetradecenoyl-CoA + AMP + PPi | endoplasmic reticulum | 6.2.1.3 | ACSL4 or ACSL3 or ACSL1 | -
Long-Chain-Fatty-Acid Coenzyme A Ligase | AMP + pentadecanoyl-CoA + PPi <-> ATP + CoA + pentadecylic acid | endoplasmic reticulum | 6.2.1.3 | ACSL4 or ACSL3 or ACSL1 | -
HMR_2949 | AMP + palmitoyl-CoA + PPi <-> ATP + CoA + palmitate | endoplasmic reticulum | 6.2.1.3 | ACSL4 or ACSL3 or ACSL1 | 8584017, 10548543, 17379924, 17681178
Long-Chain-Fatty-Acid Coenzyme A Ligase | 7-hexadecenoyl-CoA + AMP + PPi <-> 7-palmitoleic acid + ATP + CoA | endoplasmic reticulum | 6.2.1.3 | ACSL4 or ACSL3 or ACSL1 | -
HMR_2952 | AMP + palmitoleoyl-CoA + PPi <-> ATP + CoA + palmitolate | endoplasmic reticulum | 6.2.1.3 | ACSL4 or ACSL3 or ACSL1 | 8584017, 9784915, 10479480
Long-Chain-Fatty-Acid Coenzyme A Ligase | AMP + heptadecanoyl-CoA + PPi <-> ATP + CoA + margaric acid | endoplasmic reticulum | 6.2.1.3 | ACSL4 or ACSL3 or ACSL1 | -
Long-Chain-Fatty-Acid Coenzyme A Ligase | (10Z)-heptadecenoic acid + ATP + CoA <-> (10Z)-heptadecenoyl-CoA + AMP + PPi | endoplasmic reticulum | 6.2.1.3 | ACSL4 or ACSL3 or ACSL1 | -
Long-Chain-Fatty-Acid Coenzyme A Ligase | 9-heptadecenoyl-CoA + AMP + PPi <-> 9-heptadecylenic acid + ATP + CoA | endoplasmic reticulum | 6.2.1.3 | ACSL4 or ACSL3 or ACSL1 | -
Long-Chain-Fatty-Acid Coenzyme A Ligase | AMP + PPi + stearoyl-CoA <-> ATP + CoA + stearate | endoplasmic reticulum | 6.2.1.3 | ACSL4 or ACOT2 or ACSL3 or ACSL1 | 8584017
HMR_2959 | ATP + CoA + oleate -> AMP + oleoyl-CoA + PPi | endoplasmic reticulum | 6.2.1.3 | ACSL4 or ACSL3 or ACSL1 | 8584017
Long-Chain-Fatty-Acid Coenzyme A Ligase | (9E)-octadecenoyl-CoA + AMP + PPi <-> ATP + CoA + elaidate | endoplasmic reticulum | 6.2.1.3 | ACSL4 or ACSL3 or ACSL1 | -
Long-Chain-Fatty-Acid Coenzyme A Ligase | (13Z)-octadecenoic acid + ATP + CoA <-> (13Z)-octadecenoyl-CoA + AMP + PPi | endoplasmic reticulum | 6.2.1.3 | ACSL4 or ACSL3 or ACSL1 | -
Long-Chain-Fatty-Acid Coenzyme A Ligase | AMP + cis-vaccenoyl-CoA + PPi <-> ATP + cis-vaccenic acid + CoA | endoplasmic reticulum | 6.2.1.3 | ACSL4 or ACSL3 or ACSL1 | -
Long-Chain-Fatty-Acid Coenzyme A Ligase | (6Z,9Z)-octadecadienoic acid + ATP + CoA <-> (6Z,9Z)-octadecadienoyl-CoA + AMP + PPi | endoplasmic reticulum | 6.2.1.3 | ACSL4 or ACSL3 or ACSL1 | -
Long-Chain-Fatty-Acid Coenzyme A Ligase | AMP + nonadecanoyl-CoA + PPi <-> ATP + CoA + nonadecylic acid | endoplasmic reticulum | 6.2.1.3 | ACSL4 or ACSL3 or ACSL1 | -
Long-Chain-Fatty-Acid Coenzyme A Ligase | AMP + eicosanoyl-CoA + PPi <-> ATP + CoA + eicosanoate | endoplasmic reticulum | 6.2.1.3 | ACSL4 or ACSL3 or ACSL1 | -
Long-Chain-Fatty-Acid Coenzyme A Ligase | (11Z)-eicosenoyl-CoA + AMP + PPi <-> ATP + cis-gondoic acid + CoA | endoplasmic reticulum | 6.2.1.3 | ACSL4 or ACSL3 or ACSL1 | -
Long-Chain-Fatty-Acid Coenzyme A Ligase | (13Z)-eicosenoic acid + ATP + CoA <-> (13Z)-eicosenoyl-CoA + AMP + PPi | endoplasmic reticulum | 6.2.1.3 | ACSL4 or ACSL3 or ACSL1 | -
Long-Chain-Fatty-Acid Coenzyme A Ligase | 9-eicosenoic acid + ATP + CoA <-> 9-eicosenoyl-CoA + AMP + PPi | endoplasmic reticulum | 6.2.1.3 | ACSL4 or ACSL3 or ACSL1 | -
Long-Chain-Fatty-Acid Coenzyme A Ligase | (8Z,11Z)-eicosadienoyl-CoA + AMP + PPi <-> 8,11-eicosadienoic acid + ATP + CoA | endoplasmic reticulum | 6.2.1.3 | ACSL4 or ACSL3 or ACSL1 | -
Long-Chain-Fatty-Acid Coenzyme A Ligase | (5Z,8Z,11Z)-eicosatrienoyl-CoA + AMP + PPi <-> ATP + CoA + mead acid | endoplasmic reticulum | 6.2.1.3 | ACSL4 or ACSL3 or ACSL1 | -
Long-Chain-Fatty-Acid Coenzyme A Ligase | AMP + heneicosanoyl-CoA + PPi <-> ATP + CoA + henicosanoic acid | endoplasmic reticulum | 6.2.1.3 | ACSL4 or ACSL3 or ACSL1 | -
Long-Chain-Fatty-Acid Coenzyme A Ligase | AMP + docosanoyl-CoA + PPi <-> ATP + behenic acid + CoA | endoplasmic reticulum | 6.2.1.3 | ACSL4 or ACSL3 or ACSL1 | -
Long-Chain-Fatty-Acid Coenzyme A Ligase | (13Z)-docosenoyl-CoA + AMP + PPi <-> ATP + cis-erucic acid + CoA | endoplasmic reticulum | 6.2.1.3 | ACSL4 or ACSL3 or ACSL1 | -
Long-Chain-Fatty-Acid Coenzyme A Ligase | (11Z)-docosenoyl-CoA + AMP + PPi <-> ATP + cis-cetoleic acid + CoA | endoplasmic reticulum | 6.2.1.3 | ACSL4 or ACSL3 or ACSL1 | -
Long-Chain-Fatty-Acid Coenzyme A Ligase | AMP + PPi + tricosanoyl-CoA <-> ATP + CoA + tricosanoic acid | endoplasmic reticulum | 6.2.1.3 | ACSL4 or ACSL3 or ACSL1 | -
Long-Chain-Fatty-Acid Coenzyme A Ligase | AMP + PPi + tetracosanoyl-CoA <-> ATP + CoA + lignocerate | endoplasmic reticulum | 6.2.1.3 | ACSL4 or ACSL3 or ACSL1 | -
Long-Chain-Fatty-Acid Coenzyme A Ligase | (15Z)-tetracosenoyl-CoA + AMP + PPi <-> ATP + CoA + nervonic acid | endoplasmic reticulum | 6.2.1.3 | ACSL4 or ACSL3 or ACSL1 | -
Long-Chain-Fatty-Acid Coenzyme A Ligase | AMP + hexacosanoyl-CoA + PPi <-> ATP + cerotic acid + CoA | endoplasmic reticulum | 6.2.1.3 | ACSL4 or ACSL3 or ACSL1 | -
Long-Chain-Fatty-Acid Coenzyme A Ligase | AMP + hexacosenoyl-CoA + PPi <-> ATP + CoA + ximenic acid | endoplasmic reticulum | 6.2.1.3 | ACSL4 or ACSL3 or ACSL1 | -
HMR_2981 | AMP + linolenoyl-CoA + PPi <-> ATP + CoA + linolenate | endoplasmic reticulum | 6.2.1.3 | ACSL4 or ACSL3 or ACSL1 | -
Long-Chain-Fatty-Acid Coenzyme A Ligase | (6Z,9Z,12Z,15Z)-octadecatetraenoyl-CoA + AMP + PPi <-> ATP + CoA + stearidonic acid | endoplasmic reticulum | 6.2.1.3 | ACSL4 or ACSL3 or ACSL1 | -
Long-Chain-Fatty-Acid Coenzyme A Ligase | (8Z,11Z,14Z,17Z)-eicosatetraenoyl-CoA + AMP + PPi <-> ATP + CoA + omega-3-arachidonic acid | endoplasmic reticulum | 6.2.1.3 | ACSL4 or ACSL3 or ACSL1 | -
HMR_2984 | (5Z,8Z,11Z,14Z,17Z)-eicosapentaenoyl-CoA + AMP + PPi <-> ATP + CoA + EPA | endoplasmic reticulum | 6.2.1.3 | ACSL4 or ACSL3 or ACSL1 | 10479480, 9784915
Long-Chain-Fatty-Acid Coenzyme A Ligase | (7Z,10Z,13Z,16Z,19Z)-docosapentaenoyl-CoA + AMP + PPi <-> ATP + CoA + DPA | endoplasmic reticulum | 6.2.1.3 | ACSL4 or ACSL3 or ACSL1 | -
Long-Chain-Fatty-Acid Coenzyme A Ligase | (9Z,12Z,15Z,18Z,21Z)-TPA + ATP + CoA <-> (9Z,12Z,15Z,18Z,21Z)-tetracosapentaenoyl-CoA + AMP + PPi | endoplasmic reticulum | 6.2.1.3 | ACSL4 or ACSL3 or ACSL1 | -
HMR_2987 | (6Z,9Z,12Z,15Z,18Z,21Z)-THA + ATP + CoA <-> (6Z,9Z,12Z,15Z,18Z,21Z)-tetracosahexaenoyl-CoA + AMP + PPi | endoplasmic reticulum | 6.2.1.3 | ACSL4 or ACSL3 or ACSL1 | 9784915
Long-Chain-Fatty-Acid Coenzyme A Ligase | (4Z,7Z,10Z,13Z,16Z,19Z)-docosahexaenoyl-CoA + AMP + PPi <-> ATP + CoA + DHA | endoplasmic reticulum | 6.2.1.3 | ACSL4 or ACSL3 or ACSL1 | -
Long-Chain-Fatty-Acid Coenzyme A Ligase | (11Z,14Z,17Z)-eicosatrienoic acid + ATP + CoA <-> (11Z,14Z,17Z)-eicosatrienoyl-CoA + AMP + PPi | endoplasmic reticulum | 6.2.1.3 | ACSL4 or ACSL3 or ACSL1 | -
Long-Chain-Fatty-Acid Coenzyme A Ligase | 13,16,19-docosatrienoic acid + ATP + CoA <-> 13,16,19-docosatrienoyl-CoA + AMP + PPi | endoplasmic reticulum | 6.2.1.3 | ACSL4 or ACSL3 or ACSL1 | -
HMR_2991 | AMP + linoleoyl-CoA + PPi <-> ATP + CoA + linoleate | endoplasmic reticulum | 6.2.1.3 | ACSL4 or ACSL3 or ACSL1 | 8584017
HMR_2992 | AMP + gamma-linolenoyl-CoA + PPi <-> ATP + CoA + gamma-linolenate | endoplasmic reticulum | 6.2.1.3 | ACSL4 or ACSL3 or ACSL1 | 8584017
Long-Chain-Fatty-Acid Coenzyme A Ligase | AMP + dihomo-gamma-linolenoyl-CoA + PPi <-> ATP + CoA + dihomo-gamma-linolenate | endoplasmic reticulum | 6.2.1.3 | ACSL4 or ACSL3 or ACSL1 | -
HMR_2996 | AMP + arachidonyl-CoA + PPi <-> arachidonate + ATP + CoA | endoplasmic reticulum | 6.2.1.3 | ACSL4 or ACSL3 or ACSL1 | 8584017, 12525535, 11889465
Long-Chain-Fatty-Acid Coenzyme A Ligase | (7Z,10Z,13Z,16Z)-docosatetraenoyl-CoA + AMP + PPi <-> adrenic acid + ATP + CoA | endoplasmic reticulum | 6.2.1.3 | ACSL4 or ACSL3 or ACSL1 | -
Long-Chain-Fatty-Acid Coenzyme A Ligase | (9Z,12Z,15Z,18Z)-TTA + ATP + CoA <-> (9Z,12Z,15Z,18Z)-tetracosatetraenoyl-CoA + AMP + PPi | endoplasmic reticulum | 6.2.1.3 | ACSL4 or ACSL3 or ACSL1 | -
HMR_3000 | (6Z,9Z,12Z,15Z,18Z)-TPA + ATP + CoA <-> (6Z,9Z,12Z,15Z,18Z)-tetracosapentaenoyl-CoA + AMP + PPi | endoplasmic reticulum | 6.2.1.3 | ACSL4 or ACSL3 or ACSL1 | 10479480, 9784915
Long-Chain-Fatty-Acid Coenzyme A Ligase | (4Z,7Z,10Z,13Z,16Z)-DPA + ATP + CoA <-> (4Z,7Z,10Z,13Z,16Z)-docosapentaenoyl-CoA + AMP + PPi | endoplasmic reticulum | 6.2.1.3 | ACSL4 or ACSL3 or ACSL1 | -
Long-Chain-Fatty-Acid Coenzyme A Ligase | (11Z,14Z)-eicosadienoic acid + ATP + CoA <-> (11Z,14Z)-eicosadienoyl-CoA + AMP + PPi | endoplasmic reticulum | 6.2.1.3 | ACSL4 or ACSL3 or ACSL1 | -
Long-Chain-Fatty-Acid Coenzyme A Ligase | (13Z,16Z)-docosadienoic acid + ATP + CoA <-> (13Z,16Z)-docosadienoyl-CoA + AMP + PPi | endoplasmic reticulum | 6.2.1.3 | ACSL4 or ACSL3 or ACSL1 | -

Subsystem: Fatty acid activation (endoplasmic reticular)